Generated by homology with MetaCyc database (JunGeng/Microbiota-D3): starch biosynthesis
Organism: Eubacterium limosum
3 reactions and 3 genes.

- ATP + alpha-D-glucopyranose 1-phosphate + H+ => ADP-alpha-D-glucose + diphosphate in the system. ADP-glucose pyrophosphorylase;glucose 1-phosphate adenylyltransferase;glucose-1-phosphate adenylyltransferase (EC 2.7.7.27), encoded by B2M23_RS07155.
- alpha-D-glucopyranose 1-phosphate <=> D-glucose-6-phosphate in the system. phosphoglucomutase;alpha-phosphoglucomutase (EC 5.4.2.2), encoded by B2M23_RS05945.
- D-glucose-6-phosphate <=> beta-D-fructofuranose 6-phosphate in the system. phosphohexose isomerase;phosphoglucose isomerase;glucose-6-phosphate isomerase;Glucose-6-phosphate isomerase;glucose 6-phosphate isomerase (EC 5.3.1.9), encoded by B2M23_RS14760.

Genes: B2M23_RS07155, B2M23_RS05945, B2M23_RS14760